Glutathione metabolism in an organism or community that the file does not name
Subsystem of 1496.2542.PATRIC.KEGGprot.bhi (csbl/cdifficile_diet_interactions), a genome-scale metabolic model of an organism or community that the file does not name. It holds 8 reactions and 9 genes.
The model file names no subsystems; reactions are grouped by the subsystem or pathway that their identifiers have in BiGG, VMH, KEGG or MetaCyc, so a group may be only a fragment of its pathway.
The model names genes by KEGG entries, such as cdf:CD630_08900. These are probably homologs, not this organism's own genes.

reaction | equation | compartment | EC | gene rule | PMID
rxn12049_c: S-adenosylmethioninamine:cadaverine 3-aminopropyltransferase | Cadaverine + S-Adenosylmethioninamine <=> Aminopropylcadaverine + H+ + 5-Methylthioadenosine | cytosol | 2.5.1.16 | cdf:CD630_08900 | -
rxn11997_c: (5-Glutamyl)-peptide:amino-acid 5-glutamyltransferase | R-S-Glutathione + H2O <=> R-S-Cysteinylglycine + L-Glutamate | cytosol | 2.3.2.2 | hpaz:K756_11830 or cdf:CD630_15340 | -
rxn33431_c: Glutathione Gamma-Glutamylaminopeptidase | H2O + GSH <=> L-Glutamate + Cys-Gly | cytosol | 2.3.2.2, 3.4.19.13 | hpaz:K756_11830 or cdf:CD630_15340 | -
rxn32991_c: L-cysteinylglycine dipeptidase | Cys-Gly + H2O <=> Glycine + L-Cysteine | cytosol | 3.4.11.1, 3.4.11.2, 3.4.11.23 | cdf:CD630_07080 or ise:JBKA6_1364 or cdc:CD196_1162 or fla:SY85_08705 | -
rxn31689_c: Cytosol Aminopeptidase | R-S-Cysteinylglycine + H2O <=> R-S-Alanine + Glycine | cytosol | 3.4.11.1, 3.4.11.2, 3.4.11.23 | cdf:CD630_07080 or ise:JBKA6_1364 or cdc:CD196_1162 or fla:SY85_08705 | -
rxn05952_c: Glutathione:L-Amino-Acid 5-Glutamyltransferase | L-Amino acid + GSH <=> (5-L-Glutamyl)-L-amino acid + Cys-Gly | cytosol | 2.3.2.2 | hpaz:K756_11830 or cdf:CD630_15340 | -
rxn32133_c: Glutathione Reductase (Nadph) | Oxidized glutathione + NADPH + H+ <=> NADP + 2 GSH | cytosol | 1.6.4.2, 1.8.1.7 | llm:llmg_2331 | -
rxn33349_c: GLUTATHIONE PEROXIDASE 6 | H2O2 + 2 GSH => 2 H2O + Oxidized glutathione | cytosol | 1.11.1.9 | hyh:D3Y59_01250 | -